Cardiolipin Biosynthesis CL(a-13:0/i-20:0/i-18:0/i-19:0) (SMP0048062, PW048968)

Organism: Homo sapiens
Category: Disease

Description:
Cardiolipin (CL) is an important component of the inner mitochondrial membrane where it constitutes about 20% of the total lipid composition. It is essential for the optimal function of numerous enzymes that are involved in mitochondrial energy metabolism. (Wikipedia) Cardiolipin biosynthesis occurs mainly in the mitochondria, but there also exists an alternative synthesis route for CDP-diacylglycerol that takes place in the endoplasmic reticulum. This second route may supplement this pathway. All membrane-localized enzymes are coloured dark green in the image. First, dihydroxyacetone phosphate (or glycerone phosphate) from glycolysis is used by the cytosolic enzyme glycerol-3-phosphate dehydrogenase [NAD(+)] to synthesize sn-glycerol 3-phosphate. Second, the mitochondrial outer membrane enzyme glycerol-3-phosphate acyltransferase esterifies an acyl-group to the sn-1 position of sn-glycerol 3-phosphate to form 1-acyl-sn-glycerol 3-phosphate (lysophosphatidic acid or LPA). Third, the enzyme 1-acyl-sn-glycerol-3-phosphate acyltransferase converts LPA into phosphatidic acid (PA or 1,2-diacyl-sn-glycerol 3-phosphate) by esterifying an acyl-group to the sn-2 position of the glycerol backbone. PA is then transferred to the inner mitochondrial membrane to continue cardiolipin synthesis. Fourth, magnesium-dependent phosphatidate cytidylyltransferase catalyzes the conversion of PA into CDP-diacylglycerol. Fifth, CDP-diacylglycerol--glycerol-3-phosphate 3-phosphatidyltransferase synthesizes phosphatidylglycerophosphate (PGP). Sixth, phosphatidylglycerophosphatase and protein-tyrosine phosphatase dephosphorylates PGP to form phosphatidylglycerol (PG). Last, cardiolipin synthase catalyzes the synthesis of cardiolipin by transferring a phosphatidyl group from a second CDP-diacylglycerol to PG. It requires a divalent metal cation cofactor. Newly synthesized cardiolipins undergo remodeling, a process carried out by the enzyme tafazzin. A mutated tafazzin gene disrupts this post-synthetic remodeling and causes Barth syndrome (BTHS), an X-linked human disease (PMID: 16973164). BTHS patients seem to lack acyl specificity and consequently, many potential cardiolipin species can exist (PMID: 16226238).

Proteins:
Phosphatidate cytidylyltransferase 2 (CDS2, O95674); Cardiolipin synthase (CRLS1, Q9UJA2); CDP-diacylglycerol--glycerol-3-phosphate 3-phosphatidyltransferase, mitochondrial (PGS1, Q32NB8); Glycerol-3-phosphate acyltransferase 1, mitochondrial (GPAM, Q9HCL2); Glycerol-3-phosphate dehydrogenase [NAD(+)], cytoplasmic (GPD1, P21695); Phosphatidylglycerophosphatase and protein-tyrosine phosphatase 1 (PTPMT1, Q8WUK0); 1-acyl-sn-glycerol-3-phosphate acyltransferase epsilon (AGPAT5, Q9NUQ2)

Metabolites:
Anteisotridecanoyl-CoA; CDP-DG(a-13:0/i-20:0); CDP-DG(i-18:0/i-19:0); CL(a-13:0/i-20:0/i-18:0/i-19:0); Coenzyme A; Cytidine monophosphate; Cytidine triphosphate; Dihydroxyacetone phosphate; Glycerol 3-phosphate; Hydrogen Ion; Isoeicosanoyl-CoA; LPA(a-13:0/0:0); NAD; NADH; PA(a-13:0/i-20:0); PG(a-13:0/i-20:0); PGP(a-13:0/i-20:0); Phosphate; Pyrophosphate; Water

Steps:
1. NADH + Dihydroxyacetone phosphate + Hydrogen Ion => NAD + Glycerol 3-phosphate; catalysed by Glycerol-3-phosphate dehydrogenase [NAD(+)], cytoplasmic (GPD1)
2. Anteisotridecanoyl-CoA + Glycerol 3-phosphate => Coenzyme A + LPA(a-13:0/0:0); catalysed by Glycerol-3-phosphate acyltransferase 1, mitochondrial (GPAM)
3. LPA(a-13:0/0:0) + Isoeicosanoyl-CoA => Coenzyme A + PA(a-13:0/i-20:0); catalysed by 1-acyl-sn-glycerol-3-phosphate acyltransferase epsilon (AGPAT5)
4. Cytidine triphosphate + PA(a-13:0/i-20:0) => CDP-DG(a-13:0/i-20:0) + Pyrophosphate; catalysed by Phosphatidate cytidylyltransferase 2 (CDS2); EC 2.7.7.41
5. CDP-DG(a-13:0/i-20:0) + Glycerol 3-phosphate => Cytidine monophosphate + PGP(a-13:0/i-20:0); catalysed by CDP-diacylglycerol--glycerol-3-phosphate 3-phosphatidyltransferase, mitochondrial (PGS1); EC 2.7.8.5
6. Water + PGP(a-13:0/i-20:0) => PG(a-13:0/i-20:0) + Phosphate; catalysed by Phosphatidylglycerophosphatase and protein-tyrosine phosphatase 1 (PTPMT1)
7. PG(a-13:0/i-20:0) + CDP-DG(i-18:0/i-19:0) => Cytidine monophosphate + CL(a-13:0/i-20:0/i-18:0/i-19:0); catalysed by Cardiolipin synthase (CRLS1)

Linked pathways:
Glycolysis via Dihydroxyacetone phosphate

References:
PMID 16678169, PMID 21173190, PMID 22409430, PMID 18238778, PMID 16460752, PMID 24549054, PMID 7772607, PMID 14702039, PMID 17974005